C4 photosynthetic carbon assimilation cycle, PEPCK type in an organism or community that the file does not name
Subsystem of miBC2022_Anaerocaecibacter_muris_CLA_AA_M11-draft (thh32/MiMiC2), a genome-scale metabolic model of an organism or community that the file does not name. It holds 10 reactions and 6 genes.

1. (S)-Malate:NADP+ oxidoreductase(oxaloacetate-decarboxylating) (rxn00161_c0), EC 1.1.1.40
   NADP + L-Malate → CO2 + Pyruvate + NADPH  (cytosol)
   Genes: NODE_2_length_399085_cov_448.486211_350405_351586

2. L-Aspartate:2-oxoglutarate aminotransferase (rxn00260_c0), EC 2.6.1.1
   2-Oxoglutarate + L-Aspartate ⇌ L-Glutamate + Oxaloacetate  (cytosol)
   Genes: NODE_3_length_262420_cov_459.859973_157845_156655

3. L-Phenylalanine:2-oxoglutarate aminotransferase (rxn00493_c0), EC 2.6.1.1, 2.6.1.57, 2.6.1.27
   2-Oxoglutarate + L-Phenylalanine ⇌ L-Glutamate + Phenylpyruvate  (cytosol)
   Genes: NODE_1_length_400106_cov_444.264081_185704_186738 or NODE_3_length_262420_cov_459.859973_157845_156655

4. L-Tyrosine:2-oxoglutarate aminotransferase (rxn00527_c0), EC 2.6.1.1
   2-Oxoglutarate + L-Tyrosine ⇌ L-Glutamate + p-hydroxyphenylpyruvate  (cytosol)
   Genes: NODE_1_length_400106_cov_444.264081_185704_186738 or NODE_3_length_262420_cov_459.859973_157845_156655

5. L-Cysteine:2-oxoglutarate aminotransferase (rxn00647_c0), EC 2.6.1.1
   2-Oxoglutarate + L-Cysteine ⇌ L-Glutamate + Mercaptopyruvate  (cytosol)
   Genes: NODE_3_length_262420_cov_459.859973_157845_156655

6. L-Cysteate:2-oxoglutarate aminotransferase (rxn01757_c0), EC 2.6.1.1
   2-Oxoglutarate + L-Cysteate ⇌ L-Glutamate + 3-Sulfopyruvate  (cytosol)
   Genes: NODE_3_length_262420_cov_459.859973_157845_156655

7. 3-Sulfino-L-alanine:2-oxoglutarate aminotransferase (rxn01906_c0), EC 2.6.1.1
   2-Oxoglutarate + 3-Sulfinoalanine ⇌ L-Glutamate + 3-Sulfinopyruvate  (cytosol)
   Genes: NODE_3_length_262420_cov_459.859973_157845_156655

8. L-erythro-4-Hydroxyglutamate:2-oxoglutarate aminotransferase (rxn15507_c0), EC 2.6.1.1
   2-Oxoglutarate + (2S,4R)-2-amino-4-hydroxypentanedioate ⇌ L-Glutamate + (2R)-2-hydroxy-4-oxopentanedioate  (cytosol)
   Genes: NODE_3_length_262420_cov_459.859973_157845_156655

9. oxaloacetate carboxy-lyase (pyruvate-forming) (rxn00162_c0), EC 4.1.1.112, 4.1.1.3, 7.2.4.2
   H+ + Oxaloacetate → CO2 + Pyruvate  (cytosol)
   Genes: (NODE_5_length_175385_cov_428.275281_88364_89743 and NODE_5_length_175385_cov_428.275281_87176_88303) or NODE_2_length_399085_cov_448.486211_350405_351586

10. ATP:oxaloacetate carboxy-lyase (transphosphorylating;phosphoenolpyruvate-forming) (rxn00247_c0), EC 4.1.1.49
   ATP + Oxaloacetate → CO2 + ADP + Phosphoenolpyruvate  (cytosol)
   Genes: NODE_3_length_262420_cov_459.859973_149309_147819